Xenobiotic tolerance in an organism or community that the file does not name
Subsystem of 459_or_mb1_mdr_rdr_dp_mb2_lib_bz_fix (JorgeAEP/JorgeEspejel_MasterThesis), a genome-scale metabolic model of an organism or community that the file does not name. It holds 11 reactions and 5 genes.
The model file names no subsystems; reactions are grouped by the subsystem or pathway that their identifiers have in BiGG, VMH, KEGG or MetaCyc, so a group may be only a fragment of its pathway.

reaction | equation | compartment | EC | gene rule | PMID
TNT nitroreductase 4 Hydroxylamino 2 6 dinitrotoluene | H+ + 2 NADPH + 2 4 6 Trinitrotoluene -> 4 Hydroxylamino 2 6 dinitrotoluene + H2O + 2 NADP+ | cytosol | - | FOINLA_04417 or FOINLA_06958 | -
2 4 6 dinitrotoluene meisenheimer dihydrideTNT derived hydroxylamines condensation | 4 Hydroxylamino 2 6 dinitrotoluene + 2 4 6 trinitrotoluene Meisenheimer dihydride complex -> N N bis 3 5 dinitrotolyl amine + H2O + Nitrite | cytosol | - | none (spontaneous) | -
N N bis 3 5 dinitrotolyl  amine extrusion pump | N N bis 3 5 dinitrotolyl amine [cytosol] + H+ [periplasm] -> N N bis 3 5 dinitrotolyl amine [extracellular space] + H+ [cytosol] | several | - | FOINLA_03018 and FOINLA_03019 | -
TNT nitroreductase 4 Hydroxylamino 2 6 dinitrotoluene | H+ + 2 NADH + 2 4 6 Trinitrotoluene -> 4 Hydroxylamino 2 6 dinitrotoluene + H2O + 2 NAD+ | cytosol | - | FOINLA_03623 or FOINLA_04417 | -
TNT nitroreductase 2 Hydroxylamino 4 6 dinitrotoluene | H+ + 2 NADPH + 2 4 6 Trinitrotoluene -> 2 Hydroxylamino 4 6 dinitrotoluene + H2O + 2 NADP+ | cytosol | - | FOINLA_04417 or FOINLA_06958 | -
2 4 6 dinitrotoluene meisenheimer dihydrideTNT derived hydroxylamines condensation | 2 Hydroxylamino 4 6 dinitrotoluene + 2 4 6 trinitrotoluene Meisenheimer dihydride complex -> N 2 methyl 3 5 dinitrophenyl 4 methyl 3 5 dinitroaniline + H2O + Nitrite | cytosol | - | none (spontaneous) | -
N  2 methyl 3 5 dinitrophenyl  4 methyl 3 5 dinitroaniline extrusion pump | N 2 methyl 3 5 dinitrophenyl 4 methyl 3 5 dinitroaniline [cytosol] + H+ [periplasm] -> N 2 methyl 3 5 dinitrophenyl 4 methyl 3 5 dinitroaniline [extracellular space] + H+ [cytosol] | several | - | FOINLA_03018 and FOINLA_03019 | -
TNT nitroreductase 2 Hydroxylamino 4 6 dinitrotoluene | H+ + 2 NADH + 2 4 6 Trinitrotoluene -> 2 Hydroxylamino 4 6 dinitrotoluene + H2O + 2 NAD+ | cytosol | - | FOINLA_04417 | -
TNT nitroreductase Meisenheimer monohydride complex forming | H+ + NADPH + 2 2 4 6 Trinitrotoluene -> NADP+ + 2 2 4 6 Trinitrotoluene Meisenheimer monohydride complex | cytosol | - | FOINLA_04417 | -
TNT nitroreductase Meisenheimer dihydride complex forming | H+ + NADPH + 2 2 4 6 Trinitrotoluene Meisenheimer monohydride complex -> NADP+ + 2 2 4 6 trinitrotoluene Meisenheimer dihydride complex | cytosol | - | FOINLA_04417 | -
2 4 6 trinitrotoluene extrusion pump | H+ [periplasm] + 2 4 6 Trinitrotoluene [cytosol] -> H+ [cytosol] + 2 4 6 Trinitrotoluene [extracellular space] | several | - | FOINLA_03018 and FOINLA_03019 | -